Ralstonia solanacearum (kerima01/FluxAnalysis_Ralstonia): Exchange osmoprotectant
Organism: Ralstonia solanacearum
4 reactions and 4 genes.

- Glycine_betaine [extracellular] <=> Glycine_betaine [boundary]. Glycine betaine exchange, encoded by e0148.
- L_Carnitine [extracellular] <=> L_Carnitine [boundary]. L Carnitine exchange, encoded by e0094.
- Crotonobetaine [extracellular] <=> Crotonobetaine [boundary]. crotonobetaine exchange, encoded by e0096.
- Choline [extracellular] <=> Choline [boundary]. Choline_exchange, encoded by e0084.